Ubiquinone and other terpenoid-quinone biosynthesis in Enterococcus faecalis X98
Subsystem of AGORA2 Enterococcus faecalis X98, a genome-scale metabolic model of Enterococcus faecalis X98, version 2.01. It holds 25 reactions and 12 genes.

1. Chorismate pyruvate lyase, EC 4.1.3.40
   chorismate → 4-hydroxybenzoate + Pyruvate  (cytosol)

2. Hydroxybenzoate octaprenyltransferase, EC 2.5.1.39
   4-hydroxybenzoate + all-trans-Octaprenyl diphosphate → 3-Octaprenyl-4-hydroxybenzoate + Diphosphate  (cytosol)

3. Octaprenyl-hydroxybenzoate decarboxylase, EC 4.1.1.-
   3-Octaprenyl-4-hydroxybenzoate + proton → 2-Octaprenylphenol + Carbon dioxide  (cytosol)
   Genes: WP_002355939.1

4. 2-Octaprenylphenol hydroxylase (anaerobic)
   2-Octaprenylphenol + 2 ATP + 3 Water + Nicotinamide adenine dinucleotide → 2-Octaprenyl-6-hydroxyphenol + 2 ADP + 3 proton + Nicotinamide adenine dinucleotide - reduced + 2 hydrogenphosphate  (cytosol)

5. 2-octaprenyl-6-hydroxyphenol methylase, EC 2.1.1.222, 2.1.1.64
   2-Octaprenyl-6-hydroxyphenol + S-Adenosyl-L-methionine → 2-Octaprenyl-6-methoxyphenol + S-Adenosyl-L-homocysteine + proton  (cytosol)

6. 2-octaprenyl-6-methoxyphenol hydroxylase (anaerobic), EC 1.14.13.-
   2-Octaprenyl-6-methoxyphenol + 2 ATP + 3 Water + Nicotinamide adenine dinucleotide → 2-Octaprenyl-6-methoxy-1,4-benzoquinol + 2 ADP + 3 proton + Nicotinamide adenine dinucleotide - reduced + 2 hydrogenphosphate  (cytosol)

7. 2-Octaprenyl-6-methoxy-benzoquinol methylase, EC 2.1.1.201
   2-Octaprenyl-6-methoxy-1,4-benzoquinol + S-Adenosyl-L-methionine → 2-Octaprenyl-3-methyl-6-methoxy- 1,4-benzoquinol + S-Adenosyl-L-homocysteine + proton  (cytosol)

8. 2-Octaprenyl-3-methyl-6-methoxy-1,4-benzoquinol hydroxylase (anaerobic), EC 1.14.13.-
   2-Octaprenyl-3-methyl-6-methoxy- 1,4-benzoquinol + 2 ATP + 3 Water + Nicotinamide adenine dinucleotide → 2-Octaprenyl-3-methyl-5-hydroxy-6-methoxy-1,4-benzoquinol + 2 ADP + 3 proton + Nicotinamide adenine dinucleotide - reduced + 2 hydrogenphosphate  (cytosol)

9. 3-Dimethylubiquinonol 3-methyltransferase, EC 2.1.1.64
   2-Octaprenyl-3-methyl-5-hydroxy-6-methoxy-1,4-benzoquinol + S-Adenosyl-L-methionine → S-Adenosyl-L-homocysteine + proton + Ubiquinol-8  (cytosol)

10. S-adenosylmethione,2-demthylmenaquinone methyltransferase (menaquinone 7)
   S-Adenosyl-L-homocysteine + Menaquinol 7 + Nicotinamide adenine dinucleotide phosphate → 2-Demethylmenaquinone 7 + S-Adenosyl-L-methionine + Nicotinamide adenine dinucleotide phosphate - reduced  (cytosol)

11. 1,4-dihydroxy-2-naphthoate polyprenyltransferase, EC 2.5.1.74
   2-Demethylmenaquinone 7 + Carbon dioxide + Nicotinamide adenine dinucleotide - reduced + Diphosphate → 1,4-Dihydroxy-2-naphthoate + all-trans-Heptaprenyl diphosphate + Nicotinamide adenine dinucleotide  (cytosol)

12. 1,4-dihydroxy-2-naphthoate octaprenyltransferase (EC 2.5.1.74)
   1,4-Dihydroxy-2-naphthoate + Phytyl diphosphate ⇌ Carbon dioxide + Demethylphylloquinone + proton + Diphosphate  (cytosol)
   Genes: WP_002360016.1

13. 1,4-dihydroxy-2-naphthoate octaprenyltransferase
   1,4-Dihydroxy-2-naphthoate + all-trans-Octaprenyl diphosphate → 2-Demethylmenaquinone 8 + Carbon dioxide + proton + Diphosphate  (cytosol)
   Genes: 565641.4.28.peg or 565641.4.1395.peg

14. S-adenosylmethione:2-demthylmenaquinone methyltransferase (menaquinone 8)
   2-Demethylmenaquinone 8 + S-Adenosyl-L-methionine ⇌ S-Adenosyl-L-homocysteine + proton + Menaquinone 8  (cytosol)

15. 1,4-dihydroxy-2-naphthoate octaprenyltransferase, EC 2.5.1.74
   1,4-Dihydroxy-2-naphthoate + proton + all-trans-Octaprenyl diphosphate → 2-Demethylmenaquinol 8 + Carbon dioxide + Diphosphate  (cytosol)
   Genes: WP_002360016.1

16. S-adenosylmethione:2-demthylmenaquinole methyltransferase (menaquinone 8), EC 2.1.1.163
   2-Demethylmenaquinol 8 + S-Adenosyl-L-methionine → S-Adenosyl-L-homocysteine + proton + Menaquinol 8  (cytosol)

17. 2 succinyl 6 hydroxy 2 4 cyclohexadiene 1 carboxylate synthase, EC 4.2.99.20, 2.2.1.9
   2-Oxoglutarate + proton + Isochorismate ⇌ 2-Succinyl-6-hydroxy-2,4-cyclohexadiene-1-carboxylate + Carbon dioxide + Pyruvate  (cytosol)

18. O-succinylbenzoate-CoA synthase, EC 4.2.1.-
   2-Succinyl-6-hydroxy-2,4-cyclohexadiene-1-carboxylate → Water + o-Succinylbenzoate  (cytosol)
   Genes: 565641.4.624.peg or 565641.4.905.peg

19. o-succinylbenzoate-CoA ligase, EC 6.2.1.26
   ATP + Coenzyme A + o-Succinylbenzoate → AMP + Diphosphate + O-Succinylbenzoyl-CoA  (cytosol)
   Genes: 565641.4.901.peg

20. 1,4-dihydroxy-2-naphthoyl-CoA synthase
   proton + O-Succinylbenzoyl-CoA → 1,4-Dihydroxy-2-naphthoyl-CoA + Water  (cytosol)
   Genes: EFOG_RS06395

21. 1,4-dihydroxy-2-naphthoyl-CoA hydrolase
   1,4-Dihydroxy-2-naphthoyl-CoA + Water → Coenzyme A + 1,4-Dihydroxy-2-naphthoate + proton  (cytosol)

22. naphthoate synthase, EC 4.1.3.36
   O-Succinylbenzoyl-CoA → Coenzyme A + 1,4-Dihydroxy-2-naphthoate  (cytosol)
   Genes: 565641.4.900.peg

23. isochorismate synthase, EC 5.4.99.6
   chorismate ⇌ Isochorismate  (cytosol)
   Genes: 565641.4.902.peg

24. 2-succinyl-5-enolpyruvyl-6-hydroxy-3-cyclohexene-1-carboxylic-acid synthase, EC 2.2.1.9
   2-Oxoglutarate + proton + Isochorismate → 2-Succinyl-5-enolpyruvyl-6-hydroxy-3-cyclohexene-1-carboxylate + Carbon dioxide  (cytosol)
   Genes: 565641.4.903.peg

25. 2-succinyl-6-hydroxy-2,4-cyclohexadiene-1-carboxylate synthase, EC 4.2.99.20
   2-Succinyl-5-enolpyruvyl-6-hydroxy-3-cyclohexene-1-carboxylate → 2-Succinyl-6-hydroxy-2,4-cyclohexadiene-1-carboxylate + Pyruvate  (cytosol)
   Genes: 565641.4.904.peg

Genes: WP_002360016.1, 565641.4.28.peg, 565641.4.1395.peg, EFOG_RS06395, 565641.4.902.peg, 565641.4.900.peg, WP_002355939.1, 565641.4.903.peg, 565641.4.904.peg, 565641.4.901.peg, 565641.4.624.peg, 565641.4.905.peg